Path2Models BMID000000142041: Aminoacyl-tRNA biosynthesis
Organism: Streptococcus pneumoniae (strain AP200)
26 reactions and 48 genes.
The model assigns no subsystems; reactions are grouped by the KEGG pathway of their KEGG reaction, so a group may be only a fragment of its pathway. Arrows are two-way because the pipeline did not curate directions.

1. 10-Formyltetrahydrofolate:L-methionyl-tRNA N-formyltransferase (MNXR55425_i), EC 2.1.2.9
   (6S)-5,6,7,8-tetrahydrofolate + N-formylmethionyl-tRNA(fMet) <=> 10-formyltetrahydrofolate(2-) + Met-tRNA(Met)  (intracellular)
   Genes: SPAP_1740

2. L-Methionine:tRNAMet ligase (AMP-forming) (MNXR48613_i), EC 6.1.1.10
   H(+) + diphosphate(3-) + AMP + Met-tRNA(Met) <=> ATP + L-methionine zwitterion + tRNA(Met)  (intracellular)
   Genes: SPAP_0763 or MetaCyc_GHDB_762_MONOMER

3. L-Cysteine:tRNA(Cys) ligase (AMP-forming) (MNXR55176_i), EC 6.1.1.16
   H(+) + ATP + L-cysteine zwitterion + tRNA(Cys) <=> diphosphate(3-) + AMP + L-cysteinyl-tRNA(Cys)  (intracellular)
   Genes: SPAP_0582 or MetaCyc_GHDB_581_MONOMER

4. L-Isoleucine:tRNA(Ile) ligase (AMP-forming) (MNXR48610_i), EC 6.1.1.5
   H(+) + diphosphate(3-) + AMP + L-isoleucyl-tRNA(Ile) <=> L-isoleucine zwitterion + ATP + tRNA(Ile)  (intracellular)
   Genes: SPAP_1665 or MetaCyc_GHDB_1662_MONOMER

5. L-Asparagine:tRNA(Asn) ligase (AMP-forming) (MNXR48605_i), EC 6.1.1.22
   H(+) + diphosphate(3-) + AMP + Asn-tRNA(Asn) <=> L-asparagine zwitterion + ATP + tRNA(Asn)  (intracellular)
   Genes: SPAP_1564 or MetaCyc_GHDB_1562_MONOMER

6. L-Aspartate:tRNAAsp ligase (AMP-forming) (MNXR48604_i), EC 6.1.1.-, 6.1.1.23
   ATP + L-aspartate(1-) + tRNA(Asn) <=> diphosphate(3-) + AMP + L-aspartyl-tRNA(Asn)  (intracellular)
   Genes: MetaCyc_GHDB_1562_MONOMER

7. L-Aspartate:tRNA(Asp) ligase (AMP-forming) (MNXR55086_i), EC 6.1.1.12, 6.1.1.23
   ATP + L-aspartate(1-) + tRNA(Asp) <=> diphosphate(3-) + AMP + L-aspartyl-tRNA(Asn)  (intracellular)
   Genes: SPAP_2163 or MetaCyc_GHDB_2159_MONOMER

8. Asp-tRNA(Asn):L-glutamine amido-ligase (ADP-forming) (MNXR36000_i), EC 6.3.5.6
   H2O + ATP + L-glutamine zwitterion + L-aspartyl-tRNA(Asn) <=> 2 H(+) + ADP + L-glutamate + Asn-tRNA(Asn) + phosphate  (intracellular)
   Genes: SPAP_0451 or SPAP_0452 or SPAP_0453 or MetaCyc_GHDB_450_MONOMER or MetaCyc_GHDB_452_MONOMER

9. Glu-tRNA(Gln):L-glutamine amido-ligase(ADP-forming) (MNXR59559_i), EC 6.3.5.7
   H2O + ATP + L-glutamine zwitterion + L-glutamyl-tRNA(Glu) <=> 2 H(+) + ADP + L-glutamate + Gln-tRNA(Gln) + phosphate  (intracellular)
   Genes: SPAP_0451 or SPAP_0452 or SPAP_0453 or MetaCyc_GHDB_450_MONOMER or MetaCyc_GHDB_452_MONOMER

10. L-Glutamine:tRNA(Gln) ligase (AMP-forming) (MNXR35885_i), EC 6.1.1.18
   H(+) + diphosphate(3-) + AMP + Gln-tRNA(Gln) <=> ATP + L-glutamine zwitterion + tRNA(Gln)  (intracellular)

11. L-Glutamate:tRNA(Gln) ligase (AMP-forming) (MNXR59509_i), EC 6.1.1.24
   H(+) + ATP + tRNA(Gln) + L-glutamate <=> diphosphate(3-) + AMP + L-glutamyl-tRNA(Glu)  (intracellular)
   Genes: SPAP_2116 or MetaCyc_GHDB_2112_MONOMER

12. L-glutamate:tRNA(Glu) ligase (AMP-forming) (MNXR48752_i), EC 6.1.1.17, 6.1.1.24
   ATP + L-glutamate + tRNA(Glu) <=> diphosphate(3-) + AMP + L-glutamyl-tRNA(Glu)  (intracellular)
   Genes: SPAP_2116

13. L-Histidine:tRNA(His) ligase (AMP-forming) (MNXR48609_i), EC 6.1.1.21
   H(+) + diphosphate(3-) + AMP + L-histidyl-tRNA(His) <=> L-histidine zwitterion + ATP + tRNA(His)  (intracellular)
   Genes: SPAP_2171 or MetaCyc_GHDB_2167_MONOMER

14. L-Phenylalanine:tRNA(Ala) ligase (AMP-forming) (MNXR48614_i), EC 6.1.1.20
   H(+) + diphosphate(3-) + AMP + L-phenylalanyl-tRNA(Phe) <=> ATP + tRNA(Phe) + L-phenylalanine  (intracellular)
   Genes: SPAP_0570 or SPAP_0572 or MetaCyc_GHDB_569_MONOMER or MetaCyc_GHDB_571_MONOMER

15. L-Arginine:tRNA(Arg) ligase (AMP-forming) (MNXR48603_i), EC 6.1.1.19
   2 H(+) + diphosphate(3-) + AMP + Arg-tRNA(Arg) <=> ATP + L-argininium(1+) + tRNA(Arg)  (intracellular)
   Genes: SPAP_2124 or MetaCyc_GHDB_2120_MONOMER

16. glycine:tRNA(Gly) ligase (AMP-forming) (MNXR48608_i), EC 6.1.1.14
   H(+) + diphosphate(3-) + AMP + glycyl-tRNA(Gly) <=> glycine + ATP + tRNA(Gly)  (intracellular)
   Genes: SPAP_1502 or SPAP_1503 or MetaCyc_GHDB_1500_MONOMER or MetaCyc_GHDB_1501_MONOMER

17. L-Serine:tRNA(Ser) ligase (AMP-forming) (MNXR48615_i), EC 6.1.1.11
   H(+) + diphosphate(3-) + AMP + L-seryl-tRNA(Ser) <=> ATP + L-serine + tRNA(Ser)  (intracellular)
   Genes: SPAP_0430 or MetaCyc_GHDB_429_MONOMER

18. L-serine:tRNASec ligase (AMP-forming) (MNXR60695_i), EC 6.1.1.11
   H(+) + ATP + L-serine + tRNA(Sec) <=> diphosphate(3-) + AMP + L-seryl-tRNA(Sec)  (intracellular)
   Genes: SPAP_0430 or MetaCyc_GHDB_429_MONOMER

19. L-Valine:tRNAVal ligase (AMP-forming) (MNXR50045_i), EC 6.1.1.9
   H(+) + diphosphate(3-) + AMP + L-valyl-tRNA(Val) <=> L-valine zwitterion + ATP + tRNA(Val)  (intracellular)
   Genes: SPAP_0559 or MetaCyc_GHDB_558_MONOMER

20. L-Alanine:tRNA(Ala) ligase (AMP-forming) (MNXR39686_i), EC 6.1.1.7
   H(+) + diphosphate(3-) + AMP + Ala-tRNA(Ala) <=> ATP + L-alanine zwitterion + tRNA(Ala)  (intracellular)
   Genes: SPAP_1413 or MetaCyc_GHDB_1411_MONOMER

21. L-Lysine:tRNALys ligase (AMP-forming) (MNXR55679_i), EC 6.1.1.6
   H(+) + ATP + L-lysinium(1+) + MNXM95609 <=> diphosphate(3-) + AMP + L-lysyl-tRNA(Lys)  (intracellular)
   Genes: SPAP_0690 or MetaCyc_GHDB_689_MONOMER

22. L-Leucine:tRNA(Leu) ligase (AMP-forming) (MNXR48611_i), EC 6.1.1.4
   H(+) + diphosphate(3-) + AMP + Leu-tRNA(Leu) <=> L-leucine zwitterion + ATP + tRNA(Leu)  (intracellular)
   Genes: SPAP_0303 or MetaCyc_GHDB_302_MONOMER

23. L-Threonine:tRNA(Thr) ligase (AMP-forming) (MNXR48616_i), EC 6.1.1.3
   H(+) + diphosphate(3-) + AMP + L-threonyl-tRNA(Thr) <=> L-threonine zwitterion + ATP + tRNA(Thr)  (intracellular)
   Genes: SPAP_1639 or MetaCyc_GHDB_1636_MONOMER

24. L-Tryptophan -tRNA(Trp) ligase (AMP-forming) (MNXR48617_i), EC 6.1.1.2
   H(+) + diphosphate(3-) + AMP + L-tryptophyl-tRNA(Trp) <=> ATP + tRNA(Trp) + L-tryptophan zwitterion  (intracellular)
   Genes: SPAP_2272 or MetaCyc_GHDB_2268_MONOMER

25. L-Tyrosine:tRNA(Tyr) ligase (AMP-forming) (MNXR39679_i), EC 6.1.1.1
   H(+) + diphosphate(3-) + AMP + L-tyrosyl-tRNA(Tyr) <=> ATP + L-tyrosine zwitterion + tRNA(Tyr)  (intracellular)
   Genes: SPAP_2145 or MetaCyc_GHDB_2141_MONOMER

26. L-proline:tRNA(Pro) ligase (AMP-forming) (MNXR39691_i), EC 6.1.1.15
   H(+) + diphosphate(3-) + AMP + L-prolyl-tRNA(Pro) <=> L-proline + ATP + tRNA(Pro)  (intracellular)
   Genes: SPAP_0313 or MetaCyc_GHDB_312_MONOMER